Toluene degradation in Heliobacterium modesticaldum (strain ATCC 51547 / Ice1)
Subsystem of Path2Models BMID000000140394, a genome-scale metabolic model of Heliobacterium modesticaldum (strain ATCC 51547 / Ice1). It holds 1 reaction and 1 gene.
The model assigns no subsystems; reactions are grouped by the KEGG pathway of their KEGG reaction, so a group may be only a fragment of its pathway. Arrows are two-way because the pipeline did not curate directions.

- H2O + 4-methyl-3-oxoadipate-enol-lactone ⇌ H(+) + 4-methyl-3-oxoadipate in the intracellular. R09226 (EC 3.1.1.-, 3.1.1.24), encoded by MetaCyc_GI46_1116_MONOMER.